A KEGG organism pathway
Organism: Alistipes shahii (Prokaryotes > Bacteria > Bacteroidota > Alistipes)
Projected from a reference pathway through KEGG orthologs, so not all of it need apply to this organism.

Reactions
Acetyl-[acyl-carrier protein] + Malonyl-[acyl-carrier protein] => Acetoacetyl-[acp]. Acetyl-[acyl-carrier protein] + Malonyl-[acyl-carrier protein] <=> Acetoacetyl-[acp] + CO2 + Acyl-carrier protein (R04355, EC 2.3.1.179). Catalysed by 3-oxoacyl-[acyl-carrier-protein] synthase II: AL1_13100.
Acetoacetyl-[acp] => (3R)-3-Hydroxybutanoyl-[acyl-carrier protein]. (3R)-3-Hydroxybutanoyl-[acyl-carrier protein] + NADP+ <=> Acetoacetyl-[acp] + NADPH + H+ (R04533, EC 1.1.1.100). Catalysed by 3-oxoacyl-[acyl-carrier protein] reductase: AL1_05010.
(3R)-3-Hydroxybutanoyl-[acyl-carrier protein] => But-2-enoyl-[acyl-carrier protein]. (3R)-3-Hydroxybutanoyl-[acyl-carrier protein] <=> But-2-enoyl-[acyl-carrier protein] + H2O (R04428, EC 4.2.1.59). Catalysed by UDP-3-O-[3-hydroxymyristoyl] N-acetylglucosamine deacetylase / 3-hydroxyacyl-[acyl-carrier-protein] dehydratase: AL1_00760.
Butyryl-[acp] + Malonyl-[acyl-carrier protein] => 3-Oxohexanoyl-[acp]. Butyryl-[acp] + Malonyl-[acyl-carrier protein] <=> 3-Oxohexanoyl-[acp] + CO2 + Acyl-carrier protein (R04952, EC 2.3.1.179). Catalysed by 3-oxoacyl-[acyl-carrier-protein] synthase II: AL1_13100.
3-Oxohexanoyl-[acp] => (3R)-3-Hydroxyhexanoyl-[acyl-carrier protein]. (3R)-3-Hydroxyhexanoyl-[acyl-carrier protein] + NADP+ <=> 3-Oxohexanoyl-[acp] + NADPH + H+ (R04953, EC 1.1.1.100). Catalysed by 3-oxoacyl-[acyl-carrier protein] reductase: AL1_05010.
(3R)-3-Hydroxyhexanoyl-[acyl-carrier protein] => trans-Hex-2-enoyl-[acp]. (3R)-3-Hydroxyhexanoyl-[acyl-carrier protein] <=> trans-Hex-2-enoyl-[acp] + H2O (R04954, EC 4.2.1.59). Catalysed by UDP-3-O-[3-hydroxymyristoyl] N-acetylglucosamine deacetylase / 3-hydroxyacyl-[acyl-carrier-protein] dehydratase: AL1_00760.
Hexanoyl-[acp] + Malonyl-[acyl-carrier protein] => 3-Oxooctanoyl-[acp]. Hexanoyl-[acp] + Malonyl-[acyl-carrier protein] <=> 3-Oxooctanoyl-[acp] + CO2 + Acyl-carrier protein (R04957, EC 2.3.1.179). Catalysed by 3-oxoacyl-[acyl-carrier-protein] synthase II: AL1_13100.
3-Oxooctanoyl-[acp] => (3R)-3-Hydroxyoctanoyl-[acyl-carrier protein]. (3R)-3-Hydroxyoctanoyl-[acyl-carrier protein] + NADP+ <=> 3-Oxooctanoyl-[acp] + NADPH + H+ (R04536, EC 1.1.1.100). Catalysed by 3-oxoacyl-[acyl-carrier protein] reductase: AL1_05010.
(3R)-3-Hydroxyoctanoyl-[acyl-carrier protein] => trans-Oct-2-enoyl-[acp]. (3R)-3-Hydroxyoctanoyl-[acyl-carrier protein] <=> trans-Oct-2-enoyl-[acp] + H2O (R04537, EC 4.2.1.59). Catalysed by UDP-3-O-[3-hydroxymyristoyl] N-acetylglucosamine deacetylase / 3-hydroxyacyl-[acyl-carrier-protein] dehydratase: AL1_00760.
Octanoyl-[acp] + Malonyl-[acyl-carrier protein] => 3-Oxodecanoyl-[acp]. Octanoyl-[acp] + Malonyl-[acyl-carrier protein] <=> 3-Oxodecanoyl-[acp] + CO2 + Acyl-carrier protein (R04960, EC 2.3.1.179). Catalysed by 3-oxoacyl-[acyl-carrier-protein] synthase II: AL1_13100.
3-Oxodecanoyl-[acp] => (3R)-3-Hydroxydecanoyl-[acyl-carrier protein]. (3R)-3-Hydroxydecanoyl-[acyl-carrier protein] + NADP+ <=> 3-Oxodecanoyl-[acp] + NADPH (R04534, EC 1.1.1.100). Catalysed by 3-oxoacyl-[acyl-carrier protein] reductase: AL1_05010.
(3R)-3-Hydroxydecanoyl-[acyl-carrier protein] => trans-Dec-2-enoyl-[acp]. (3R)-3-Hydroxydecanoyl-[acyl-carrier protein] <=> trans-Dec-2-enoyl-[acp] + H2O (R04535, EC 4.2.1.59). Catalysed by UDP-3-O-[3-hydroxymyristoyl] N-acetylglucosamine deacetylase / 3-hydroxyacyl-[acyl-carrier-protein] dehydratase: AL1_00760.
Decanoyl-[acp] + Malonyl-[acyl-carrier protein] => 3-Oxododecanoyl-[acp]. Decanoyl-[acp] + Malonyl-[acyl-carrier protein] <=> 3-Oxododecanoyl-[acp] + CO2 + Acyl-carrier protein (R04963, EC 2.3.1.179). Catalysed by 3-oxoacyl-[acyl-carrier-protein] synthase II: AL1_13100.
3-Oxododecanoyl-[acp] => (3R)-3-Hydroxydodecanoyl-[acyl-carrier protein]. (3R)-3-Hydroxydodecanoyl-[acyl-carrier protein] + NADP+ <=> 3-Oxododecanoyl-[acp] + NADPH + H+ (R04964, EC 1.1.1.100). Catalysed by 3-oxoacyl-[acyl-carrier protein] reductase: AL1_05010.
(3R)-3-Hydroxydodecanoyl-[acyl-carrier protein] => trans-Dodec-2-enoyl-[acp]. (3R)-3-Hydroxydodecanoyl-[acyl-carrier protein] <=> trans-Dodec-2-enoyl-[acp] + H2O (R04965, EC 4.2.1.59). Catalysed by UDP-3-O-[3-hydroxymyristoyl] N-acetylglucosamine deacetylase / 3-hydroxyacyl-[acyl-carrier-protein] dehydratase: AL1_00760.
Dodecanoyl-[acyl-carrier protein] + Malonyl-[acyl-carrier protein] => 3-Oxotetradecanoyl-[acp]. Dodecanoyl-[acyl-carrier protein] + Malonyl-[acyl-carrier protein] <=> 3-Oxotetradecanoyl-[acp] + CO2 + Acyl-carrier protein (R04726, EC 2.3.1.179). Catalysed by 3-oxoacyl-[acyl-carrier-protein] synthase II: AL1_13100.
3-Oxotetradecanoyl-[acp] => (3R)-3-Hydroxytetradecanoyl-[acyl-carrier protein]. (3R)-3-Hydroxytetradecanoyl-[acyl-carrier protein] + NADP+ <=> 3-Oxotetradecanoyl-[acp] + NADPH + H+ (R04566, EC 1.1.1.100). Catalysed by 3-oxoacyl-[acyl-carrier protein] reductase: AL1_05010.
(3R)-3-Hydroxytetradecanoyl-[acyl-carrier protein] => trans-Tetradec-2-enoyl-[acp]. (3R)-3-Hydroxytetradecanoyl-[acyl-carrier protein] <=> trans-Tetradec-2-enoyl-[acp] + H2O (R04568, EC 4.2.1.59). Catalysed by UDP-3-O-[3-hydroxymyristoyl] N-acetylglucosamine deacetylase / 3-hydroxyacyl-[acyl-carrier-protein] dehydratase: AL1_00760.
Tetradecanoyl-[acp] + Malonyl-[acyl-carrier protein] => 3-Oxohexadecanoyl-[acp]. Tetradecanoyl-[acp] + Malonyl-[acyl-carrier protein] <=> 3-Oxohexadecanoyl-[acp] + CO2 + Acyl-carrier protein (R04968, EC 2.3.1.179). Catalysed by 3-oxoacyl-[acyl-carrier-protein] synthase II: AL1_13100.
3-Oxohexadecanoyl-[acp] => (3R)-3-Hydroxypalmitoyl-[acyl-carrier protein]. (3R)-3-Hydroxypalmitoyl-[acyl-carrier protein] + NADP+ <=> 3-Oxohexadecanoyl-[acp] + NADPH + H+ (R04543, EC 1.1.1.100). Catalysed by 3-oxoacyl-[acyl-carrier protein] reductase: AL1_05010.
(3R)-3-Hydroxypalmitoyl-[acyl-carrier protein] => trans-Hexadec-2-enoyl-[acp]. (3R)-3-Hydroxypalmitoyl-[acyl-carrier protein] <=> trans-Hexadec-2-enoyl-[acp] + H2O (R04544, EC 4.2.1.59). Catalysed by UDP-3-O-[3-hydroxymyristoyl] N-acetylglucosamine deacetylase / 3-hydroxyacyl-[acyl-carrier-protein] dehydratase: AL1_00760.
Malonyl-CoA => Malonyl-[acyl-carrier protein]. Malonyl-CoA + Acyl-carrier protein <=> CoA + Malonyl-[acyl-carrier protein] (R01626, EC 2.3.1.39). Catalysed by [acyl-carrier-protein] S-malonyltransferase: AL1_08080.
Hexadecanoic acid => Palmitoyl-CoA. ATP + Hexadecanoic acid + CoA <=> AMP + Palmitoyl-CoA + Diphosphate (R01280, EC 6.2.1.3). Catalysed by long-chain-fatty-acid---CoA ligase: AL1_05620, AL1_12410, AL1_25660.
Hexadecanoyl-[acp] => 3-Oxostearoyl-[acp]. Hexadecanoyl-[acp] + Malonyl-[acyl-carrier protein] <=> 3-Oxostearoyl-[acp] + Acyl-carrier protein + CO2 (R07762, EC 2.3.1.179). Catalysed by 3-oxoacyl-[acyl-carrier-protein] synthase II: AL1_13100.
3-Oxostearoyl-[acp] => (3R)-3-Hydroxyoctadecanoyl-[acyl-carrier protein]. 3-Oxostearoyl-[acp] + NADPH + H+ <=> (3R)-3-Hydroxyoctadecanoyl-[acyl-carrier protein] + NADP+ (R07763, EC 1.1.1.100). Catalysed by 3-oxoacyl-[acyl-carrier protein] reductase: AL1_05010.

Name of this pathway: Fatty acid metabolism - Alistipes shahii
KEGG pathway ash01212
Class: Pathway map

Modules complete in this genome
beta-Oxidation, acyl-CoA synthesis (M00086)
